Cardiolipin Biosynthesis CL(14:1(9Z)/15:1(11Z)/15:1(11Z)/20:0) (SMP0009961, PW010819)

Organism: Saccharomyces cerevisiae
Category: Metabolite Pathway / Metabolic

Summary
The biosynthesis of cardiolipin (CL) begins in the endoplasmic reticulum. Glycerone phosphate interacts with an NADPH resulting in the release of NADP and glycerol 3-phosphate. Glycerol 3-phosphate reacts with glycerol-3-phosphate O-acyltransferase resulting in the release of 1-acyl-sn-glycerol 3-phosphate (lysophosphatidic acid or LysoPA). The resulting compound reacts with an acyl-CoA via lysophosphatidate acyltransferase, resulting in the release of a phosphatidic acid (PA or 1,2-diacyl-sn-glycerol 3-phosphate). Phosphatidic acid is transported to the mitochondrial outer membrane. Once in, it gets transported into the mitochondrial inner membrane. The phosphatidic acid reacts with cytidine triphosphate through a phosphatidate cytidyltransferase resulting in the release of a CDP-diacylglycerol (CDP-DG). The resulting compound reacts with a glycerol 3-phosphate through a CDP-diacylglycerol-glycerol-3-phosphate 3-phosphatidyltransferase resulting in the release of cytidine monophosphate and phosphatidylglycerophosphate (PGP). PGP reacts with phosphatidylglycerophosphatase GEP4 resulting in the release of phosphatidylglycerol (PG). PG reacts with a CDP-DG through a cardiolipin synthase resulting in the release of CL and cytidine monophosphate. Cardiolipin remodelling begins with the removal of an acyl chain to form 1-monolysocardiolipin (1-MLCL) via the lipase Cld1p. This is followed by the enzyme Taz1p transferring an acyl chain from a phospholipid (e.g. phosphatidylcholine) to reform cardiolipin.

Reactions and transport
1. Hydrogen Ion + Glycerone phosphate + NADPH => NADP + Glycerol 3-phosphate
2. (2E)-Hexadecenoyl-CoA + Glycerol 3-phosphate => Coenzyme A + 1-palmitoylglycerol 3-phosphate; enzyme: Glycerol-3-phosphate O-acyltransferase (GPT2, SCT1)
3. Palmityl-CoA + 1-palmitoylglycerol 3-phosphate => Coenzyme A + PA(14:1(9Z)/15:1(11Z)); enzyme: oleoyl-CoA: lysophosphatidate acyltransferase (LOA1, ALE1, TGL4, SLC1, TGL5)
4. Transport: PA(14:1(9Z)/15:1(11Z)) [Mitochondrial Outer Membrane] => PA(14:1(9Z)/15:1(11Z)) [Inner Membrane]; transporter: Ups1/Mdm35p heterodimer (UPS1, MDM35)
5. Transport: PA(14:1(9Z)/15:1(11Z)) [Endoplasmic Reticulum] => PA(14:1(9Z)/15:1(11Z)) [Mitochondrial Outer Membrane]; transporter: ERMES COMPLEX (MMM1, MDM12, MDM10, MDM34)
6. Cytidine triphosphate + Hydrogen Ion + PA(14:1(9Z)/15:1(11Z)) => Pyrophosphate + CDP-DG(14:1(9Z)/15:1(11Z)); enzyme: Phosphatidate cytidylyltransferase (CDS1, TAM41); EC 2.7.7.41
7. Glycerol 3-phosphate + CDP-DG(14:1(9Z)/15:1(11Z)) => Cytidine monophosphate + PGP(16:0/16:0) + Hydrogen Ion; enzyme: CDP-diacylglycerol--glycerol-3-phosphate 3-phosphatidyltransferase (PGS1); EC 2.7.8.5
8. Water + PGP(16:0/16:0) => PG(16:0/16:0) + Phosphate; enzyme: Phosphatidylglycerophosphatase GEP4, mitochondrial (GEP4); EC 3.1.3.27
9. PG(16:0/16:0) + CDP-DG(15:1(11Z)/20:0) => Cytidine monophosphate + CL(14:1(9Z)/15:1(11Z)/15:1(11Z)/20:0) + Hydrogen Ion; enzyme: Cardiolipin synthase (CMP-forming) (CRD1); EC 2.7.8.41
10. CL(14:1(9Z)/15:1(11Z)/15:1(11Z)/20:0) => CL(14:1(9Z)/15:1(11Z)/15:1(11Z)/20:0) (the change is not specified)
11. CL(14:1(9Z)/15:1(11Z)/15:1(11Z)/20:0) => 1-MLCL(0:0/16:0/16:0/16:0); enzyme: lipase Cldp1 (CENPK1137D_3078)
12. 1-MLCL(0:0/16:0/16:0/16:0) => 2-MLCL(16:0/16:0/16:0/0:0)
13. 2-MLCL(16:0/16:0/16:0/0:0) => 2-MLCL(16:0/16:0/16:0/0:0) (the change is not specified)
14. 2-MLCL(16:0/16:0/16:0/0:0) => CL(14:1(9Z)/15:1(11Z)/15:1(11Z)/20:0); enzyme: transacylase Taz1p (CENPK1137D_1833)

Proteins
Glycerol-3-phosphate O-acyltransferase 2 (GPT2, P36148); Glycerol-3-phosphate O-acyltransferase 1 (SCT1, P32784); acyl-CoA:lyso-phospholipid acyltransferase (ALE1, Q08548); Probable 1-acyl-sn-glycerol-3-phosphate acyltransferase (SLC1, P33333); Lipase 4 (TGL4, P36165); Lysophosphatidic acid:oleoyl-CoA acyltransferase 1 (LOA1, Q06508); Lipase 5 (TGL5, Q12043); CDP-diacylglycerol--glycerol-3-phosphate 3-phosphatidyltransferase (PGS1, P25578); Phosphatidate cytidylyltransferase, mitochondrial (TAM41, P53230); Phosphatidylglycerophosphatase GEP4, mitochondrial (GEP4, P38812); Protein UPS1, mitochondrial (UPS1, Q05776); Mitochondrial distribution and morphology protein 34 (MDM34, P53083); Phosphatidate cytidylyltransferase (CDS1, P38221); Mitochondrial distribution and morphology protein 35 (MDM35, O60200); Maintenance of mitochondrial morphology protein 1 (MMM1, P41800); Mitochondrial distribution and morphology protein 10 (MDM10, P18409); Mitochondrial distribution and morphology protein 12 (MDM12, Q92328); Cardiolipin synthase (CMP-forming) (CRD1, Q07560); lipase Cldp1 (CENPK1137D_3078, N1P9W4); transacylase Taz1p (CENPK1137D_1833, N1NWI7)

Metabolites
(2E)-Hexadecenoyl-CoA; 1-MLCL(0:0/16:0/16:0/16:0); 1-palmitoylglycerol 3-phosphate; 2-MLCL(16:0/16:0/16:0/0:0); CDP-DG(14:1(9Z)/15:1(11Z)); CDP-DG(15:1(11Z)/20:0); CL(14:1(9Z)/15:1(11Z)/15:1(11Z)/20:0); Coenzyme A; Cytidine monophosphate; Cytidine triphosphate; Glycerol 3-phosphate; Glycerone phosphate; Hydrogen Ion; NADP; NADPH; PA(14:1(9Z)/15:1(11Z)); PG(16:0/16:0); PGP(16:0/16:0); Palmityl-CoA; Phosphate; Pyrophosphate; Water

References
PMID 8196651, PMID 7961476, PMID 15210723, PMID 7476212, PMID 8789261, PMID 9169874, PMID 11544256, PMID 8196765, PMID 24374639, PMID 7608137, PMID 1332308, PMID 8972579, PMID 8203164